superoxide radicals degradation in an organism or community that the file does not name
Subsystem of GCF_000203855.3_ASM20385v3_genomic (zimmmermann-kogadeeva-group/GEMsembler), a genome-scale metabolic model of an organism or community that the file does not name. It holds 3 reactions and 2 genes.

reaction | equation | compartment | EC | gene rule | PMID
rxn00006_c0: hydrogen-peroxide:hydrogen-peroxide oxidoreductase | 2 H2O2 => 2 H2O + O2 | cytosol | 1.11.1.6, 1.11.1.21 | NC_004567.2_3193906_3195336 | -
rxn00427_c0: methanol:hydrogen-peroxide oxidoreductase | H2O2 + Methanol => 2 H2O + Formaldehyde | cytosol | 1.11.1.6, 1.11.1.21 | NC_004567.2_3193906_3195336 or NC_004567.2_3042482_3043279 | -
rxn11962_c0: Hydorogen-peroxide:hydrogen-peroxide oxidoreductase | 4 O2 + 2 3-Hydroxyanthranilate => 2 H+ + 2 H2O2 + Cinnavalininate + 2 O2- | cytosol | 1.11.1.6, 1.11.1.21 | NC_004567.2_3193906_3195336 | -

Genes: NC_004567.2_3193906_3195336, NC_004567.2_3042482_3043279